Cardiolipin Biosynthesis CL(i-15:0/i-20:0/a-21:0/a-25:0) (PW615649)

Organism: Bos taurus
Category: Metabolic
Propagated by homology from PW502584

Summary:
Cardiolipin (CL) is an important component of the inner mitochondrial membrane where it constitutes about 20% of the total lipid composition. It is essential for the optimal function of numerous enzymes that are involved in mitochondrial energy metabolism (Wikipedia). Cardiolipin biosynthesis occurs mainly in the mitochondria, but there also exists an alternative synthesis route for CDP-diacylglycerol that takes place in the endoplasmic reticulum. This second route may supplement this pathway. All membrane-localized enzymes are coloured dark green in the image. First, dihydroxyacetone phosphate (or glycerone phosphate) from glycolysis is used by the cytosolic enzyme glycerol-3-phosphate dehydrogenase [NAD(+)] to synthesize sn-glycerol 3-phosphate. Second, the mitochondrial outer membrane enzyme glycerol-3-phosphate acyltransferase esterifies an acyl-group to the sn-1 position of sn-glycerol 3-phosphate to form 1-acyl-sn-glycerol 3-phosphate (lysophosphatidic acid or LPA). Third, the enzyme 1-acyl-sn-glycerol-3-phosphate acyltransferase converts LPA into phosphatidic acid (PA or 1,2-diacyl-sn-glycerol 3-phosphate) by esterifying an acyl-group to the sn-2 position of the glycerol backbone. PA is then transferred to the inner mitochondrial membrane to continue cardiolipin synthesis. Fourth, magnesium-dependent phosphatidate cytidylyltransferase catalyzes the conversion of PA into CDP-diacylglycerol. Fifth, CDP-diacylglycerol--glycerol-3-phosphate 3-phosphatidyltransferase synthesizes phosphatidylglycerophosphate (PGP). Sixth, phosphatidylglycerophosphatase and protein-tyrosine phosphatase dephosphorylates PGP to form phosphatidylglycerol (PG). Last, cardiolipin synthase catalyzes the synthesis of cardiolipin by transferring a phosphatidyl group from a second CDP-diacylglycerol to PG. It requires a divalent metal cation cofactor.

Reactions among these elements:
1. Dihydroxyacetone phosphate + NADH => Glycerol 3-phosphate + NAD; catalyst: Glycerol-3-phosphate dehydrogenase [NAD(+)], cytoplasmic (GPD1)
2. Isopentadecanoyl-CoA + Glycerol 3-phosphate => Coenzyme A + LysoPA(i-15:0/0:0); catalyst: Glycerol-3-phosphate acyltransferase

Proteins:
Glycerol-3-phosphate dehydrogenase [NAD(+)], cytoplasmic (GPD1, Q5EA88); Glycerol-3-phosphate dehydrogenase [NAD(+)], cytoplasmic (GPD1, Q2HJE6); Phosphatidate cytidylyltransferase 2 (CDS2, A0JNC1); CDP-diacylglycerol--glycerol-3-phosphate 3-phosphatidyltransferase, mitochondrial (PGS1, Q2KJ28); Glycerol-3-phosphate acyltransferase; 1-Acyl-sn-glycerol-3-phosphate acyltransferase epsilon; Phosphatidylglycerophosphatase and protein-tyrosine phosphatase 1; Cardiolipin synthase

Genes in the diagram:
GPAM, AGPAT4, PTPMT1, CRLS1

Metabolites:
CDP-DG(a-21:0/a-25:0); CDP-DG(i-15:0/i-20:0); Coenzyme A; Cytidine monophosphate; Cytidine triphosphate; Dihydroxyacetone phosphate; Glycerol 3-phosphate; Hydrogen Ion; Isoeicosanoyl-CoA; Isopentadecanoyl-CoA; LysoPA(i-15:0/0:0); NAD; NADH; PG(16:0/16:0); Phosphate; Pyrophosphate; Water